Brevinema_sp_NWS_MAG_00002_testmultiplegenomes (TheMEMOLab/SalmonMicrobialGenomeAtlas_SMGA): NAD metabolism
Organism: an organism or community that the file does not name
11 reactions and 7 genes.

- ATP + NAD+ => ADP + H+ + NADP+ in the cytosol. NAD Kinase (EC 2.7.1.23), encoded by Brevinema_sp._NWS_MAG_00002__testmultiplegenomes.RAST.CDS.1214.
- dTTP + NAD+ => dTDP + H+ + NADP+ in the cytosol. NAD kinase (dTTP) (EC 2.7.1.23), encoded by Brevinema_sp._NWS_MAG_00002__testmultiplegenomes.RAST.CDS.1214.
- Hydrogen peroxide + H+ + NADH => 2 H2O + NAD+ in the cytosol. NADH peroxidase, encoded by Brevinema_sp._NWS_MAG_00002__testmultiplegenomes.RAST.CDS.1086.
- phosphate + N-Ribosylnicotinamide <=> H+ + Nicotinamide + alpha-D-Ribose 1-phosphate in the cytosol. Purine-Nucleoside Phosphorylase (EC 2.4.2, 2.4.2.1), encoded by Brevinema_sp._NWS_MAG_00002__testmultiplegenomes.RAST.CDS.812.
- H+ + Nicotinamide + 5-Phospho-alpha-D-ribose 1-diphosphate => NMN + Diphosphate in the cytosol. Nicotinamide Ribotide (NMN) Synthetase (EC 2.4.2.12), encoded by Brevinema_sp._NWS_MAG_00002__testmultiplegenomes.RAST.CDS.589.
- H+ + Nicotinate + alpha-D-Ribose 1-phosphate <=> Nicotinate D-ribonucleoside + phosphate in the cytosol. nucleotide phosphatase (EC 2.4.2.1), encoded by Brevinema_sp._NWS_MAG_00002__testmultiplegenomes.RAST.CDS.812.
- ATP + Nicotinate D-ribonucleoside => ADP + H+ + Nicotinate D-ribonucleotide in the cytosol. Nicotinate D-Ribonucleoside Kinase (EC 2.7.1.173), no gene assigned.
- ATP + H+ + Nicotinate D-ribonucleotide => Deamino-NAD+ + Diphosphate in the cytosol. Nicotinate-Nucleotide Adenylyltransferase (EC 2.7.7.1, 2.7.7.18), no gene assigned.
- ATP + Deamino-NAD+ + Ammonium => AMP + H+ + NAD+ + Diphosphate in the cytosol. NAD synthase (nh3) (EC 6.3.1.5, 6.3.5.1), encoded by Brevinema_sp._NWS_MAG_00002__testmultiplegenomes.RAST.CDS.1035.
- 5,6-Dimethylbenzimidazole + Nicotinate D-ribonucleotide => N1-(5-Phospho-alpha-D-ribosyl)-5,6-dimethylbenzimidazole + H+ + Nicotinate in the cytosol. Nicotinate-nucleotide dimethylbenzimidazole phosphoribosyltransferase (EC 2.4.2.21), no gene assigned.
- H2O + Nicotinate D-ribonucleotide => Nicotinate D-ribonucleoside + phosphate in the cytosol. Nicotinate D-Ribonucleotide Phosphohydrolase (EC 3.1.3.-, 3.1.3.5), encoded by Brevinema_sp._NWS_MAG_00002__testmultiplegenomes.RAST.CDS.766 or Brevinema_sp._NWS_MAG_00002__testmultiplegenomes.RAST.CDS.603.

Genes: Brevinema_sp._NWS_MAG_00002__testmultiplegenomes.RAST.CDS.1214, Brevinema_sp._NWS_MAG_00002__testmultiplegenomes.RAST.CDS.1035, Brevinema_sp._NWS_MAG_00002__testmultiplegenomes.RAST.CDS.589, Brevinema_sp._NWS_MAG_00002__testmultiplegenomes.RAST.CDS.812, Brevinema_sp._NWS_MAG_00002__testmultiplegenomes.RAST.CDS.1086, Brevinema_sp._NWS_MAG_00002__testmultiplegenomes.RAST.CDS.766, Brevinema_sp._NWS_MAG_00002__testmultiplegenomes.RAST.CDS.603